Achromobacter xylosoxidans GCA_001815885.1 (cristalzucsd/Achromobacter_xylosoxidans): genome-scale metabolic model of Achromobacter xylosoxidans
File GCA_001815885.mat in the GitHub repository cristalzucsd/Achromobacter_xylosoxidans.

The model has 2073 reactions, 1747 metabolites and 1097 genes. Metabolites by compartment: cytoplasm 994, periplasm 391, extracellular 362.
The model file names no subsystems; reactions are grouped by the subsystem or pathway that their identifiers have in BiGG, VMH, KEGG or MetaCyc, so a group may be only a fragment of its pathway.

Subsystems (reactions, genes):
- Exchange and demand reactions: 356, 0
- Transport, Inner Membrane: 250, 201
- Cofactor and Prosthetic Group Biosynthesis: 181, 145
- Alternate Carbon Metabolism: 164, 147
- Glycerophospholipid metabolism: 158, 30
- Nucleotide Salvage Pathway: 126, 57
- Cell Envelope Biosynthesis: 113, 63
- Transport, Outer Membrane Porin: 91, 37
- Inorganic Ion Transport and Metabolism: 75, 47
- Membrane Lipid Metabolism: 40, 40
- Transport: 40, 3
- Lipopolysaccharide Biosynthesis / Recycling: 39, 31
- Arginine and proline metabolism: 33, 30
- Murein Recycling: 32, 23
- Transport, Outer Membrane: 30, 14
- Purine and Pyrimidine Biosynthesis: 27, 22
- Oxidative Phosphorylation: 27, 61
- Tyrosine, Tryptophan, and Phenylalanine Metabolism: 22, 38
- Threonine and Lysine Metabolism: 19, 23
- Glycolysis / Gluconeogenesis: 18, 18
- Glycine and Serine Metabolism: 18, 30
- Methionine Metabolism: 18, 20
- Reactions with no subsystem: 17, 7
- Valine, leucine, and isoleucine metabolism: 16, 21
- Histidine metabolism: 14, 18
- Murein Biosynthesis: 14, 9
- Cysteine Metabolism: 12, 30
- Nitrogen metabolism: 12, 9
- Citric Acid Cycle: 11, 22
- Pentose phosphate pathway: 11, 11
- Pyruvate metabolism: 10, 12
- Alanine and Aspartate Metabolism: 9, 8
- Anaplerotic Reactions: 8, 10
- Folate Metabolism: 7, 15
- Methylglyoxal Metabolism: 6, 8
- Glutamate metabolism: 6, 12
- Intracellular demand: 6, 0
- Glyoxylate Metabolism: 4, 4
- Metabolite Repair: 4, 1
- Tyrosine metabolism: 4, 4
- Amino Acid Metabolism: 4, 0
- Valine, leucine and isoleucine degradation: 3, 7
- ROS Detoxification: 2, 5
- Alternate Carbon: 2, 1
- Biomass and maintenance functions: 2, 2
- Butanoate metabolism: 1, 2
- Nucleotides and nucleic acids: 1, 1
- Other Amino Acid Metabolism: 1, 3
- Selenoamino acid metabolism: 1, 1
- Cofactor and Prosthetic Group Metabolism: 1, 7
- Iron uptake and metabolism: 1, 1
- Benzoate degradation: 1, 9
- Glutathione metabolism: 1, 1
- Terpenoid backbone biosynthesis: 1, 1
- Glycine, serine and threonine metabolism: 1, 1
- Alternate Carbon and Nitrogen source, Amines and Polyamines Metabolism: 1, 1
- Riboflavin metabolism: 1, 1

Biomass reaction E. coli biomass objective function (iML1515) - core - with 75.37 GAM estimate: 0.000714625 10-Formyltetrahydrofolate [cytoplasm] + 0.000714625 Pyridoxal 5'-phosphate [cytoplasm] + 0.000492846 Two disacharide linked murein units, tripeptide crosslinked tetrapeptide (A2pm->D-ala) (middle of chain) [periplasm] + 0.192098 L-Threonine [cytoplasm] + 0.000714625 Reduced glutathione [cytoplasm] + 0.000714625 Thiamine diphosphate [cytoplasm] + 0.000255337 Nickel [cytoplasm] + 0.000546247 Manganese [cytoplasm] + 2.24322e-05 Molybdopterin guanine dinucleotide [cytoplasm] + 0.000714625 Siroheme [cytoplasm] + 0.279582 L-Serine [cytoplasm] + 0.176177 CTP [cytoplasm] + 0.000894083 Acetyl-CoA [cytoplasm] + 0.237993 L-Arginine [cytoplasm] + 0.315858 L-Aspartate [cytoplasm] + 0.00109567 Two linked disacharide tripeptide murein units (uncrosslinked, middle of chain) [periplasm] + 0.000714625 5-Methyltetrahydrofolate [cytoplasm] + 0.00586762 Nicotinamide adenine dinucleotide [cytoplasm] + 0.00685773 Magnesium [cytoplasm] + 0.438244 L-Methionine [cytoplasm] + 0.010287 Ammonium [cytoplasm] + 0.000714625 Chorismate [cytoplasm] + 0.000269566 Zinc [cytoplasm] + 0.000714625 Ubiquinol-8 [cytoplasm] + 0.550902 L-Tyrosine [cytoplasm] + 0.0116256 L-Cysteine [cytoplasm] + 0.000714625 S-Adenosyl-L-methionine [cytoplasm] + 0.280834 L-Tryptophan [cytoplasm] + 0.111063 L-Lysine [cytoplasm] + 75.4606 ATP [cytoplasm] + 0.000714625 5,6,7,8-Tetrahydrofolate [cytoplasm] + 0.0197853 DTTP [cytoplasm] + 0.126409 Phosphatidylethanolamine (dihexadecanoyl, n-C16:0) [periplasm] + 0.0303372 Phosphatidylglycerol (dihexadecanoyl, n-C16:0) [periplasm] + 0.302691 Glycogen [cytoplasm] + 0.0417704 DCTP [cytoplasm] + 0.00842653 Cardiolipin (tetrahexadecanoyl, n-C16:0) [periplasm] + 0.000282021 Cardiolipin (tetraoctadec-11-enoyl, n-C18:1) [periplasm] + 0.00423127 Phosphatidylethanolamine (dioctadec-11-enoyl, n-C18:1) [periplasm] + 1.97629e-05 Co2+ [cytoplasm] + 0.0834495 UTP [cytoplasm] + 0.154303 Potassium [cytoplasm] + 0.00530832 Fe2+ [cytoplasm] + 0.0197611 DATP [cytoplasm] + 0.00143246 Nicotinamide adenine dinucleotide phosphate [cytoplasm] + 0.169985 L-Glutamate [cytoplasm] + 0.385286 L-Isoleucine [cytoplasm] + 0.000714625 Heme O [cytoplasm] + 0.00438347 Two linked disacharide tetrapeptide murein units (uncrosslinked, middle of chain) [periplasm] + 0.0839953 L-Glutamine [cytoplasm] + 0.00101551 Phosphatidylglycerol (dioctadec-11-enoyl, n-C18:1) [periplasm] + 0.00617235 Iron (Fe3+) [cytoplasm] + 2.24322e-05 Molybdopterin cytosine dinucleotide [cytoplasm] + 0.166992 L-Alanine [cytoplasm] + 0.537977 L-Phenylalanine [cytoplasm] + 0.000714625 5,10-Methylenetetrahydrofolate [cytoplasm] + 0.000560476 Copper [cytoplasm] + 0.000176253 Undecaprenyl diphosphate [cytoplasm] + 0.0152015 KDO(2)-lipid IV(A) [extracellular] + 70.457 H2O [cytoplasm] + 0.00411464 Calcium [cytoplasm] + 0.0813022 Glycine [cytoplasm] + 9.93425e-05 Malonyl CoA [cytoplasm] + 0.00443805 Two disacharide linked murein units, tetrapeptide corsslinked tetrapeptide (A2pm->D-ala) (middle of chain) [periplasm] + 0.00411464 Chloride [cytoplasm] + 0.00802618 Phosphatidylethanolamine (dihexadec-9enoyl, n-C16:1) [periplasm] + 0.00822014 L-Histidine [cytoplasm] + 2.05534e-05 [2Fe-2S] iron-sulfur cluster [cytoplasm] + 0.000714625 Riboflavin [cytoplasm] + 0.00192628 Phosphatidylglycerol (dihexadec-9-enoyl, n-C16:1) [periplasm] + 0.00342926 Sulfate [cytoplasm] + 0.106617 Putrescine [cytoplasm] + 0.17603 GTP [cytoplasm] + 6.4092e-06 Biotin [cytoplasm] + 0.000714625 Protoheme [cytoplasm] + 0.00107354 Nicotinamide adenine dinucleotide phosphate - reduced [cytoplasm] + 0.241178 L-Valine [cytoplasm] + 0.319096 L-Proline [cytoplasm] + 5.53361e-06 Molybdate [cytoplasm] + 0.000205534 [4Fe-4S] iron-sulfur cluster [cytoplasm] + 0.000144207 Nicotinamide adenine dinucleotide - reduced [cytoplasm] + 0.00184585 Coenzyme A [cytoplasm] + 0.192098 L-Asparagine [cytoplasm] + 0.315858 L-Leucine [cytoplasm] + 0.00054824 Three disacharide linked murein units (tetrapeptide crosslinked tetrapeptide (A2pm->D-ala) & tetrapeptide corsslinked tetrapeptide (A2pm->D-ala)) (middle of chain) [periplasm] + 0.0417354 DGTP [cytoplasm] + 0.000714625 Flavin adenine dinucleotide oxidized [cytoplasm] + 0.000314051 Succinyl-CoA [cytoplasm] + 0.000535079 Cardiolipin (tetrahexadec-9-enoyl, n-C16:1) [periplasm] => 75.3772 H+ [cytoplasm] + 75.3772 ADP [cytoplasm] + 75.3741 Phosphate [cytoplasm] + 0.642056 Diphosphate [cytoplasm]

Biomass reaction E. coli biomass objective function (iML1515) - WT - with 75.37 GAM estimate: 0.000223 10-Formyltetrahydrofolate [cytoplasm] + 0.000223 Pyridoxal 5'-phosphate [cytoplasm] + 0.000605 Two disacharide linked murein units, tripeptide crosslinked tetrapeptide (A2pm->D-ala) (middle of chain) [periplasm] + 0.246506 L-Threonine [cytoplasm] + 0.000223 Adenosylcobalamin [cytoplasm] + 0.000223 Reduced glutathione [cytoplasm] + 0.000223 Thiamine diphosphate [cytoplasm] + 0.000307 Nickel [cytoplasm] + 0.000658 Manganese [cytoplasm] + 7e-06 Molybdopterin guanine dinucleotide [cytoplasm] + 0.000223 Siroheme [cytoplasm] + 0.209684 L-Serine [cytoplasm] + 0.129799 CTP [cytoplasm] + 0.000279 Acetyl-CoA [cytoplasm] + 0.28742 L-Arginine [cytoplasm] + 0.234232 L-Aspartate [cytoplasm] + 0.001345 Two linked disacharide tripeptide murein units (uncrosslinked, middle of chain) [periplasm] + 0.000223 5-Methyltetrahydrofolate [cytoplasm] + 0.001787 Nicotinamide adenine dinucleotide [cytoplasm] + 0.008253 Magnesium [cytoplasm] + 0.149336 L-Methionine [cytoplasm] + 0.012379 Ammonium [cytoplasm] + 0.000223 Chorismate [cytoplasm] + 0.000324 Zinc [cytoplasm] + 0.000223 Ubiquinol-8 [cytoplasm] + 0.133993 L-Tyrosine [cytoplasm] + 0.088988 L-Cysteine [cytoplasm] + 0.000223 S-Adenosyl-L-methionine [cytoplasm] + 0.055234 L-Tryptophan [cytoplasm] + 0.333448 L-Lysine [cytoplasm] + 75.5522 ATP [cytoplasm] + 0.000223 5,6,7,8-Tetrahydrofolate [cytoplasm] + 0.024805 DTTP [cytoplasm] + 0.044164 Phosphatidylethanolamine (dihexadecanoyl, n-C16:0) [periplasm] + 0.010599 Phosphatidylglycerol (dihexadecanoyl, n-C16:0) [periplasm] + 0.154187 Glycogen [cytoplasm] + 0.025612 DCTP [cytoplasm] + 0.002944 Cardiolipin (tetrahexadecanoyl, n-C16:0) [periplasm] + 0.00118 Cardiolipin (tetraoctadec-11-enoyl, n-C18:1) [periplasm] + 0.008151 Core oligosaccharide lipid A [extracellular] + 0.017704 Phosphatidylethanolamine (dioctadec-11-enoyl, n-C18:1) [periplasm] + 2.4e-05 Co2+ [cytoplasm] + 0.140101 UTP [cytoplasm] + 0.18569 Potassium [cytoplasm] + 0.006388 Fe2+ [cytoplasm] + 0.024805 DATP [cytoplasm] + 0.000112 Nicotinamide adenine dinucleotide phosphate [cytoplasm] + 0.255712 L-Glutamate [cytoplasm] + 0.006744 Spermidine [cytoplasm] + 0.282306 L-Isoleucine [cytoplasm] + 0.000223 Heme O [cytoplasm] + 0.005381 Two linked disacharide tetrapeptide murein units (uncrosslinked, middle of chain) [periplasm] + 0.255712 L-Glutamine [cytoplasm] + 0.004249 Phosphatidylglycerol (dioctadec-11-enoyl, n-C18:1) [periplasm] + 0.007428 Iron (Fe3+) [cytoplasm] + 7e-06 Molybdopterin cytosine dinucleotide [cytoplasm] + 0.499149 L-Alanine [cytoplasm] + 0.180021 L-Phenylalanine [cytoplasm] + 0.000223 5,10-Methylenetetrahydrofolate [cytoplasm] + 0.000223 2-Demethylmenaquinol 8 [cytoplasm] + 0.000674 Copper [cytoplasm] + 3e-06 Lipoate (protein bound) [cytoplasm] + 5.5e-05 Undecaprenyl diphosphate [cytoplasm] + 70.0288 H2O [cytoplasm] + 0.004952 Calcium [cytoplasm] + 0.595297 Glycine [cytoplasm] + 3.1e-05 Malonyl CoA [cytoplasm] + 0.005448 Two disacharide linked murein units, tetrapeptide corsslinked tetrapeptide (A2pm->D-ala) (middle of chain) [periplasm] + 0.000223 Menaquinol 8 [cytoplasm] + 0.004952 Chloride [cytoplasm] + 0.03435 Phosphatidylethanolamine (dihexadec-9enoyl, n-C16:1) [periplasm] + 0.092056 L-Histidine [cytoplasm] + 2.5e-05 [2Fe-2S] iron-sulfur cluster [cytoplasm] + 0.000223 Riboflavin [cytoplasm] + 0.008244 Phosphatidylglycerol (dihexadec-9-enoyl, n-C16:1) [periplasm] + 0.004126 Sulfate [cytoplasm] + 0.03327 Putrescine [cytoplasm] + 0.209121 GTP [cytoplasm] + 2e-06 Biotin [cytoplasm] + 0.000223 Protoheme [cytoplasm] + 0.000335 Nicotinamide adenine dinucleotide phosphate - reduced [cytoplasm] + 0.411184 L-Valine [cytoplasm] + 0.214798 L-Proline [cytoplasm] + 7e-06 Molybdate [cytoplasm] + 0.000248 [4Fe-4S] iron-sulfur cluster [cytoplasm] + 4.5e-05 Nicotinamide adenine dinucleotide - reduced [cytoplasm] + 0.000168 Coenzyme A [cytoplasm] + 0.234232 L-Asparagine [cytoplasm] + 0.437778 L-Leucine [cytoplasm] + 0.000223 Enterochelin [cytoplasm] + 0.000673 Three disacharide linked murein units (tetrapeptide crosslinked tetrapeptide (A2pm->D-ala) & tetrapeptide corsslinked tetrapeptide (A2pm->D-ala)) (middle of chain) [periplasm] + 0.025612 DGTP [cytoplasm] + 0.000223 Flavin adenine dinucleotide oxidized [cytoplasm] + 9.8e-05 Succinyl-CoA [cytoplasm] + 0.00229 Cardiolipin (tetrahexadec-9-enoyl, n-C16:1) [periplasm] => 75.3772 H+ [cytoplasm] + 75.3772 ADP [cytoplasm] + 75.3732 Phosphate [cytoplasm] + 0.749831 Diphosphate [cytoplasm]